GCF_001406695.1 (pascalaldo/bigg_models_data): Inorganic Ion Transport and Metabolism
Organism: an organism or community that the file does not name
44 reactions and 27 genes.
The model file names no subsystems; reactions are grouped by the subsystem or pathway that their identifiers have in BiGG, VMH, KEGG or MetaCyc, so a group may be only a fragment of its pathway.

1. Arsenate reductase (ASR), EC 1.20.4.1
   Arsenate + 2 Reduced glutathione + 2 H+ -> Arsenite + Oxidized glutathione + H2O  (cytosol)
   Genes: CLOINNGCF_001406695_02240 or CLOINNGCF_001406695_14100

2. Calcium / sodium antiporter (1:1) (CAt6pp)
   Calcium [cytosol] + Sodium [periplasm] <-> Calcium [periplasm] + Sodium [cytosol]
   Genes: CLOINNGCF_001406695_19675

3. Cadmium (+2) transport in via permease (no H+) (CD2tpp)
   Cadmium [periplasm] -> Cadmium [cytosol]
   Genes: CLOINNGCF_001406695_16070

4. Chloride transport out via proton antiport (2:1) (periplasm) (CLt3_2pp)
   2 Chloride [cytosol] + H+ [periplasm] -> 2 Chloride [periplasm] + H+ [cytosol]
   Genes: CLOINNGCF_001406695_19710

5. Cyanide sulfurtransferase (periplasmic) (CYANSTpp), EC 2.8.1.1
   Hydrogen cyanide + Thiosulfate -> H+ + Sulfite + Thiocyanate  (periplasm)
   Genes: CLOINNGCF_001406695_15960

6. Enterobactin hydrolase (ENTERHpp)
   Enterochelin [periplasm] + H2O [cytosol] -> 2-3-dihydroxybenzoylserine trimer [periplasm]

7. Iron (II) transport via ABC system (periplasm) (FE2abcpp)
   ATP [cytosol] + Fe2+ [periplasm] + H2O [cytosol] -> ADP [cytosol] + Fe2+ [cytosol] + H+ [cytosol] + Phosphate [cytosol]
   Genes: CLOINNGCF_001406695_06630 or CLOINNGCF_001406695_07605

8. Iron (+2) transport in via permease (no H+) (FE2tpp)
   Fe2+ [periplasm] -> Fe2+ [cytosol]
   Genes: CLOINNGCF_001406695_16070

9. Ferric-dicitrate reductase via nadph (FE3DCITR5)
   2 Fe(III)dicitrate + NADPH -> 4 Citrate + 2 Fe2+ + H+ + NADP+  (cytosol)

10. Iron transport from ferric-dicitrate via ABC system (periplasm) (FE3DCITabcpp)
   ATP [cytosol] + Fe(III)dicitrate [periplasm] + H2O [cytosol] -> ADP [cytosol] + 2 Citrate [cytosol] + Iron (Fe3+) [cytosol] + H+ [cytosol] + Phosphate [cytosol]
   Genes: CLOINNGCF_001406695_08460 or CLOINNGCF_001406695_14230

11. Fe-enterobactin transport via ABC system (periplasm) (FEENTERabcpp), EC 3.6.3.34
   ATP [cytosol] + Fe-enterobactin [periplasm] + H2O [cytosol] -> ADP [cytosol] + Fe-enterobactin [cytosol] + H+ [cytosol] + Phosphate [cytosol]

12. Fe-enterobactin reduction (Fe(III)-unloading) (FEENTERR3)
   2 Fe-enterobactin + Reduced riboflavin -> 2 Enterochelin + 2 Fe2+ + 2 H+ + Riboflavin C17H20N4O6  (cytosol)

13. Ferroxamine transport via ABC system (periplasm) (FEOXAMabcpp)
   ATP [cytosol] + Generic ferrioxamine-Fe-III [periplasm] + H2O [cytosol] -> ADP [cytosol] + Generic ferrioxamine-Fe-III [cytosol] + H+ [cytosol] + Phosphate [cytosol]
   Genes: CLOINNGCF_001406695_14230 or CLOINNGCF_001406695_19585

14. Ferroxamine reductase (FEOXAMR3)
   2 Generic ferrioxamine-Fe-III + Reduced riboflavin -> 2 Fe2+ + 2 Ferroxamine minus Fe(3) + 2 H+ + Riboflavin C17H20N4O6  (cytosol)

15. Ferroxamine (minus Fe3) secretion (to periplasm) (FEOXAMUtpp)
   Ferroxamine minus Fe(3) [cytosol] + H+ [periplasm] -> Ferroxamine minus Fe(3) [periplasm] + H+ [cytosol]

16. Ferroxamine (minus Fe3) secretion (to extracellular) (FEOXAMUtex)
   Ferroxamine minus Fe(3) [periplasm] + H+ [periplasm] -> Ferroxamine minus Fe(3) [extracellular space] + H+ [cytosol]

17. Ferroxidase (FEROpp), EC 1.16.3.1
   4 Fe2+ + 4 H+ + O2 -> 4 Iron (Fe3+) + 2 H2O  (periplasm)

18. Iron (III) transport via ABC system (periplasm to cytoplasm) (FE3abcpp), EC 3.6.3.30
   ATP [cytosol] + Iron (Fe3+) [periplasm] + H2O [cytosol] -> ADP [cytosol] + Iron (Fe3+) [cytosol] + H+ [cytosol] + Phosphate [cytosol]
   Genes: CLOINNGCF_001406695_17375

19. Potassium ABC transporter (periplasm) (Kabcpp), EC 3.6.3.10, 3.6.3.12
   ATP [cytosol] + H2O [cytosol] + Potassium [periplasm] -> ADP [cytosol] + H+ [cytosol] + Potassium [cytosol] + Phosphate [cytosol]
   Genes: CLOINNGCF_001406695_07030 or CLOINNGCF_001406695_07080 or (CLOINNGCF_001406695_07025 and CLOINNGCF_001406695_07030)

20. Magnesium (Mg+2) ABC transporter (ubtake, periplasm) (MG2uabcpp), EC 3.6.3.2
   ATP [cytosol] + H2O [cytosol] + Magnesium [periplasm] -> ADP [cytosol] + H+ [cytosol] + Magnesium [cytosol] + Phosphate [cytosol]
   Genes: CLOINNGCF_001406695_07425

21. Manganese transport in via permease (no H+) (MN2tpp)
   Manganese [periplasm] -> Manganese [cytosol]
   Genes: CLOINNGCF_001406695_16070

22. Manganese Mn2 transport via ABC system periplasm (MNabc_1), EC 3.6.3.35
   ATP [cytosol] + H2O [cytosol] + Manganese [periplasm] -> ADP [cytosol] + H+ [cytosol] + Manganese [cytosol] + Phosphate [cytosol]
   Genes: CLOINNGCF_001406695_01310

23. Sodium proton antiporter (H:NA is 1.5) (periplasm) (NAt3_1p5pp)
   3 H+ [periplasm] + 2 Sodium [cytosol] -> 3 H+ [cytosol] + 2 Sodium [periplasm]

24. Ammonia reversible transport (periplasm) (NH4tpp)
   Ammonium [periplasm] <-> Ammonium [cytosol]
   Genes: none (spontaneous)

25. Nickel transport via ABC system (uptake, periplasm) (NI2uabcpp), EC 3.6.3.24
   ATP [cytosol] + H2O [cytosol] + Nickel [periplasm] -> ADP [cytosol] + H+ [cytosol] + Nickel [cytosol] + Phosphate [cytosol]
   Genes: CLOINNGCF_001406695_14230 or CLOINNGCF_001406695_18690

26. O2 transport via diffusion (periplasm) (O2tpp)
   O2 [periplasm] <-> O2 [cytosol]
   Genes: none (spontaneous)

27. Phosphate transport via ABC system (uptake, periplasm) (PIuabcpp), EC 3.6.3.27
   ATP [cytosol] + H2O [cytosol] + Phosphate [periplasm] -> ADP [cytosol] + H+ [cytosol] + 2 Phosphate [cytosol]
   Genes: CLOINNGCF_001406695_09570

28. Selenatenate transport via ABC system (periplasm) (SELabcpp)
   ATP [cytosol] + H2O [cytosol] + Selenate [periplasm] -> ADP [cytosol] + H+ [cytosol] + Phosphate [cytosol] + Selenate [cytosol]
   Genes: CLOINNGCF_001406695_13090 or CLOINNGCF_001406695_15140 or CLOINNGCF_001406695_17190

29. Selenate reductase (SELR)
   Menaquinol 8 + Selenate -> H2O + Menaquinone 8 + Selenite  (cytosol)
   Genes: CLOINNGCF_001406695_08475

30. Selenate transport via proton symport (periplasm) (SELtpp)
   2 H+ [periplasm] + Selenate [periplasm] -> 2 H+ [cytosol] + Selenate [cytosol]
   Genes: CLOINNGCF_001406695_15140

31. Selenite ABC transporter (periplasm) (SLNTabcpp)
   ATP [cytosol] + H2O [cytosol] + Selenite [periplasm] -> ADP [cytosol] + H+ [cytosol] + Phosphate [cytosol] + Selenite [cytosol]
   Genes: CLOINNGCF_001406695_15140

32. Selenite transport via proton symport (periplasm) (SLNTtpp)
   H+ [periplasm] + Selenite [periplasm] -> H+ [cytosol] + Selenite [cytosol]
   Genes: CLOINNGCF_001406695_15140

33. Sulfate transport via ABC system (periplasm) (SULabcpp), EC 3.6.3.25
   ATP [cytosol] + H2O [cytosol] + Sulfate [periplasm] -> ADP [cytosol] + H+ [cytosol] + Phosphate [cytosol] + Sulfate [cytosol]
   Genes: CLOINNGCF_001406695_03510 or CLOINNGCF_001406695_13090 or CLOINNGCF_001406695_15140 or CLOINNGCF_001406695_17375

34. Thiosulfate transport via ABC system (periplasm) (TSULabcpp), EC 3.6.3.25
   ATP [cytosol] + H2O [cytosol] + Thiosulfate [periplasm] -> ADP [cytosol] + H+ [cytosol] + Phosphate [cytosol] + Thiosulfate [cytosol]
   Genes: CLOINNGCF_001406695_03510 or CLOINNGCF_001406695_13090 or CLOINNGCF_001406695_15140

35. Cobalt (Co+2) ABC transporter (periplasm) (COBALT2abcpp)
   ATP [cytosol] + Co2+ [cytosol] + H2O [cytosol] -> ADP [cytosol] + Co2+ [periplasm] + H+ [cytosol] + Phosphate [cytosol]
   Genes: CLOINNGCF_001406695_14230

36. Cobalt transport in via permease (no H+) (COBALT2tpp)
   Co2+ [periplasm] -> Co2+ [cytosol]
   Genes: CLOINNGCF_001406695_16070

37. Cobalt II transport via ABC system periplasm I (Cobalt2abcppI)
   ATP [cytosol] + Co2+ [periplasm] + H2O [cytosol] -> ADP [cytosol] + Co2+ [cytosol] + H+ [cytosol] + Phosphate [cytosol]
   Genes: CLOINNGCF_001406695_14230

38. Copper (Cu+2) ABC transporter (periplasm) (CU2abcpp), EC 3.6.3.4
   ATP [cytosol] + Copper [cytosol] + H2O [cytosol] -> ADP [cytosol] + Copper [periplasm] + H+ [cytosol] + Phosphate [cytosol]
   Genes: CLOINNGCF_001406695_12140

39. Copper transport in via permease (no H+) (CU2tpp)
   Copper [periplasm] -> Copper [cytosol]
   Genes: CLOINNGCF_001406695_16070

40. Zinc (Zn+2) ABC transporter, efflux (periplasm) (ZN2abcpp), EC 3.6.3.5
   ATP [cytosol] + H2O [cytosol] + Zinc [cytosol] -> ADP [cytosol] + H+ [cytosol] + Phosphate [cytosol] + Zinc [periplasm]
   Genes: CLOINNGCF_001406695_08980

41. Zinc transport in via permease (no H+) (ZN2tpp)
   Zinc [periplasm] -> Zinc [cytosol]
   Genes: CLOINNGCF_001406695_16070

42. Zinc (Zn+2) transport via ABC system (periplasm) (ZNabcpp), EC 3.6.3.5
   ATP [cytosol] + H2O [cytosol] + Zinc [periplasm] -> ADP [cytosol] + H+ [cytosol] + Phosphate [cytosol] + Zinc [cytosol]
   Genes: CLOINNGCF_001406695_01310 or CLOINNGCF_001406695_16220

Boundary reactions, periplasm, leaves the system: 2-3-dihydroxybenzoylserine trimer.

Boundary reactions, extracellular space, both ways: Selenite.

Genes: CLOINNGCF_001406695_02240, CLOINNGCF_001406695_14100, CLOINNGCF_001406695_19675, CLOINNGCF_001406695_16070, CLOINNGCF_001406695_19710, CLOINNGCF_001406695_14230, CLOINNGCF_001406695_12140, CLOINNGCF_001406695_15960, CLOINNGCF_001406695_06630, CLOINNGCF_001406695_07605, CLOINNGCF_001406695_08460, CLOINNGCF_001406695_17375, CLOINNGCF_001406695_19585, CLOINNGCF_001406695_07030, CLOINNGCF_001406695_07080, CLOINNGCF_001406695_07025, CLOINNGCF_001406695_07425, CLOINNGCF_001406695_01310, CLOINNGCF_001406695_18690, CLOINNGCF_001406695_09570, CLOINNGCF_001406695_08475, CLOINNGCF_001406695_13090, CLOINNGCF_001406695_15140, CLOINNGCF_001406695_17190, CLOINNGCF_001406695_03510, CLOINNGCF_001406695_08980, CLOINNGCF_001406695_16220